2-Oxocarboxylic acid metabolism - Bacillus licheniformis ATCC 14580
KEGG pathway bli01210
Organism: Bacillus licheniformis ATCC 14580 (Prokaryotes > Bacteria > Bacilli > Bacillus)
Genes are placed on KEGG's reference pathway by orthology. The organism may not use every step.
Class: Pathway map

[Valine/isoleucine biosynthesis, pyruvate => valine / 2-oxobutanoate => isoleucine (module M00019, complete in this genome)]
1) Pyruvate => (S)-2-Acetolactate. (S)-2-Acetolactate + CO2 <=> 2 Pyruvate (R00226, EC 2.2.1.6). Catalysed by acetolactate synthase I/II/III large subunit: ilvB (BL00608), alsS (BL02480); acetolactate synthase I/III small subunit: ilvH (BL00609).
2) (S)-2-Acetolactate <=> 3-Hydroxy-3-methyl-2-oxobutanoic acid (R05071, EC 1.1.1.86). Catalysed by ketol-acid reductoisomerase: ilvC (BL00610).
3) 3-Hydroxy-3-methyl-2-oxobutanoic acid => (R)-2,3-Dihydroxy-3-methylbutanoate. (R)-2,3-Dihydroxy-3-methylbutanoate + NADP+ <=> 3-Hydroxy-3-methyl-2-oxobutanoic acid + NADPH + H+ (R04440, EC 1.1.1.86). Catalysed by ketol-acid reductoisomerase: ilvC.
Alternative to steps 2-3: (S)-2-Acetolactate => (R)-2,3-Dihydroxy-3-methylbutanoate. (R)-2,3-Dihydroxy-3-methylbutanoate + NADP+ <=> (S)-2-Acetolactate + NADPH + H+ (R04439, EC 1.1.1.86). Catalysed by ketol-acid reductoisomerase: ilvC.
4) (R)-2,3-Dihydroxy-3-methylbutanoate => 3-Methyl-2-oxobutanoic acid. (R)-2,3-Dihydroxy-3-methylbutanoate <=> 3-Methyl-2-oxobutanoic acid + H2O (R04441, EC 4.2.1.9). Catalysed by dihydroxy-acid dehydratase: ilvD (BL05225).
5) 3-Methyl-2-oxobutanoic acid <=> L-Valine. L-Valine + 2-Oxoglutarate <=> 3-Methyl-2-oxobutanoic acid + L-Glutamate (R01214, EC 2.6.1.42). Catalysed by branched-chain amino acid aminotransferase: BL00607, ywaA (BL03930).
6) New starting compound: 2-Oxobutanoate => (S)-2-Aceto-2-hydroxybutanoate. Pyruvate + 2-Oxobutanoate <=> (S)-2-Aceto-2-hydroxybutanoate + CO2 (R08648, EC 2.2.1.6). Catalysed by acetolactate synthase I/II/III large subunit: ilvB, alsS; acetolactate synthase I/III small subunit: ilvH.
7) (S)-2-Aceto-2-hydroxybutanoate <=> (R)-3-Hydroxy-3-methyl-2-oxopentanoate (R05069, EC 1.1.1.86). Catalysed by ketol-acid reductoisomerase: ilvC.
8) (R)-3-Hydroxy-3-methyl-2-oxopentanoate => (R)-2,3-Dihydroxy-3-methylpentanoate. (R)-2,3-Dihydroxy-3-methylpentanoate + NADP+ <=> (R)-3-Hydroxy-3-methyl-2-oxopentanoate + NADPH + H+ (R05068, EC 1.1.1.86). Catalysed by ketol-acid reductoisomerase: ilvC.
9) (R)-2,3-Dihydroxy-3-methylpentanoate => (S)-3-Methyl-2-oxopentanoic acid. (R)-2,3-Dihydroxy-3-methylpentanoate <=> (S)-3-Methyl-2-oxopentanoic acid + H2O (R05070, EC 4.2.1.9). Catalysed by dihydroxy-acid dehydratase: ilvD.
10) (S)-3-Methyl-2-oxopentanoic acid <=> L-Isoleucine. L-Isoleucine + 2-Oxoglutarate <=> (S)-3-Methyl-2-oxopentanoic acid + L-Glutamate (R02199, EC 2.6.1.42). Catalysed by branched-chain amino acid aminotransferase: BL00607, ywaA.

[Citrate cycle, first carbon oxidation, oxaloacetate => 2-oxoglutarate (module M00010, complete in this genome)]
1) Oxaloacetate + Acetyl-CoA => Citrate. Citrate + CoA <=> Acetyl-CoA + H2O + Oxaloacetate (R00351, EC 2.3.3.1, 2.3.3.5). Catalysed by citrate synthase: citZ (BL00399), mmgD (BL00561), citA (BL02891).
2) Citrate => Isocitrate. Citrate <=> cis-Aconitate + H2O (R01325, EC 4.2.1.3). Catalysed by aconitate hydratase: citB (BL02940). Then: Isocitrate <=> cis-Aconitate + H2O (R01900, EC 4.2.1.3). Catalysed by aconitate hydratase: citB. Alternatively: Citrate <=> Isocitrate (R01324, EC 4.2.1.3). Catalysed by aconitate hydratase: citB.
3) Isocitrate => 2-Oxoglutarate. Isocitrate + NADP+ <=> Oxalosuccinate + NADPH + H+ (R01899, EC 1.1.1.42). Catalysed by isocitrate dehydrogenase: icd (BL00398). Then: Oxalosuccinate <=> 2-Oxoglutarate + CO2 (R00268, EC 1.1.1.42). Catalysed by isocitrate dehydrogenase: icd. Alternatively: Isocitrate + NADP+ <=> 2-Oxoglutarate + CO2 + NADPH + H+ (R00267, EC 1.1.1.42). Catalysed by isocitrate dehydrogenase: icd.

[Ornithine biosynthesis, glutamate => ornithine (module M00028, complete in this genome)]
1) L-Glutamate => N-Acetyl-L-glutamate. Acetyl-CoA + L-Glutamate <=> CoA + N-Acetyl-L-glutamate (R00259, EC 2.3.1.1). Catalysed by glutamate N-acetyltransferase / amino-acid N-acetyltransferase: argJ (BL03242).
2) N-Acetyl-L-glutamate => N-Acetyl-L-glutamate 5-phosphate. ATP + N-Acetyl-L-glutamate <=> ADP + N-Acetyl-L-glutamate 5-phosphate (R02649, EC 2.7.2.8). Catalysed by acetylglutamate kinase: argB (BL03243).
3) N-Acetyl-L-glutamate 5-phosphate => N-Acetyl-L-glutamate 5-semialdehyde. N-Acetyl-L-glutamate 5-semialdehyde + Orthophosphate + NADP+ <=> N-Acetyl-L-glutamate 5-phosphate + NADPH + H+ (R03443, EC 1.2.1.38). Catalysed by N-acetyl-gamma-glutamyl-phosphate reductase: argC (BL03241).
4) N-Acetyl-L-glutamate 5-semialdehyde => N-Acetylornithine. N-Acetylornithine + 2-Oxoglutarate <=> N-Acetyl-L-glutamate 5-semialdehyde + L-Glutamate (R02283, EC 2.6.1.11). Catalysed by acetylornithine/N-succinyldiaminopimelate aminotransferase: argD (BL03244).
5) N-Acetylornithine => L-Ornithine. N-Acetylornithine + H2O <=> Acetate + L-Ornithine (R00669, EC 3.5.1.16). Catalysed by acetylornithine deacetylase: yodQ (BL01428). Alternatively: N-Acetylornithine + L-Glutamate <=> L-Ornithine + N-Acetyl-L-glutamate (R02282, EC 2.3.1.35). Catalysed by glutamate N-acetyltransferase / amino-acid N-acetyltransferase: argJ.

[Leucine biosynthesis, 2-oxoisovalerate => 2-oxoisocaproate (module M00432, complete in this genome)]
1) 3-Methyl-2-oxobutanoic acid + Acetyl-CoA => alpha-Isopropylmalate. alpha-Isopropylmalate + CoA <=> Acetyl-CoA + 3-Methyl-2-oxobutanoic acid + H2O (R01213, EC 2.3.3.13). Catalysed by 2-isopropylmalate synthase: leuA (BL00611).
2) alpha-Isopropylmalate => (2R,3S)-3-Isopropylmalate. alpha-Isopropylmalate <=> 2-Isopropylmaleate + H2O (R03968, EC 4.2.1.33). Catalysed by 3-isopropylmalate/(R)-2-methylmalate dehydratase large subunit: leuC (BL00613); 3-isopropylmalate/(R)-2-methylmalate dehydratase small subunit: leuD (BL00615). Then: (2R,3S)-3-Isopropylmalate <=> 2-Isopropylmaleate + H2O (R04001, EC 4.2.1.33). Catalysed by 3-isopropylmalate/(R)-2-methylmalate dehydratase large subunit: leuC; 3-isopropylmalate/(R)-2-methylmalate dehydratase small subunit: leuD.
3) (2R,3S)-3-Isopropylmalate => 4-Methyl-2-oxopentanoate. (2R,3S)-3-Isopropylmalate + NAD+ <=> (2S)-2-Isopropyl-3-oxosuccinate + NADH + H+ (R04426, EC 1.1.1.85). Catalysed by 3-isopropylmalate dehydrogenase: leuB (BL00612). Then: 4-Methyl-2-oxopentanoate + CO2 <=> (2S)-2-Isopropyl-3-oxosuccinate (R01652). Non-enzymatic.

[Ectoine biosynthesis, aspartate => ectoine (module M00033, partly present)]
1) L-Aspartate => 4-Phospho-L-aspartate. ATP + L-Aspartate <=> ADP + 4-Phospho-L-aspartate (R00480, EC 2.7.2.4). Catalysed by aspartate kinase: lysC (BL00324), dapG (BL01209), yclM (BL01851).
2) 4-Phospho-L-aspartate => L-Aspartate 4-semialdehyde. L-Aspartate 4-semialdehyde + Orthophosphate + NADP+ <=> 4-Phospho-L-aspartate + NADPH + H+ (R02291, EC 1.2.1.11). Catalysed by aspartate-semialdehyde dehydrogenase: asd (BL01210).
3) L-Aspartate 4-semialdehyde => L-2,4-Diaminobutanoate. L-Glutamate + L-Aspartate 4-semialdehyde <=> 2-Oxoglutarate + L-2,4-Diaminobutanoate (R06977, EC 2.6.1.76). Catalysed by diaminobutyrate-2-oxoglutarate transaminase: BL01336.
4) L-2,4-Diaminobutanoate => N(gamma)-Acetyldiaminobutyrate. Reaction R06978. No gene is listed for this step.
5) N(gamma)-Acetyldiaminobutyrate => Ectoine. Reaction R06979. No gene is listed for this step.

[Isoleucine biosynthesis, pyruvate => 2-oxobutanoate (module M00535, partly present)]
1) Pyruvate => (R)-2-Methylmalate. Reaction R07399. No gene is listed for this step.
2) (R)-2-Methylmalate => 2-Methylmaleate. (R)-2-Methylmalate <=> 2-Methylmaleate + H2O (R03896, EC 4.2.1.35). Catalysed by 3-isopropylmalate/(R)-2-methylmalate dehydratase large subunit: leuC; 3-isopropylmalate/(R)-2-methylmalate dehydratase small subunit: leuD.
3) 2-Methylmaleate => D-erythro-3-Methylmalate. 2-Methylmaleate + H2O <=> D-erythro-3-Methylmalate (R03898, EC 4.2.1.35). Catalysed by 3-isopropylmalate/(R)-2-methylmalate dehydratase large subunit: leuC; 3-isopropylmalate/(R)-2-methylmalate dehydratase small subunit: leuD.
4) D-erythro-3-Methylmalate => 2-Oxobutanoate. 2-Oxobutanoate + CO2 + NADH + H+ <=> D-erythro-3-Methylmalate + NAD+ (R00994, EC 1.1.1.85). Catalysed by 3-isopropylmalate dehydrogenase: leuB.

[Further reactions]
Links 2-Oxoglutarate + L-Phenylalanine and L-Glutamate + Phenylpyruvate. L-Phenylalanine + 2-Oxoglutarate <=> Phenylpyruvate + L-Glutamate (R00694, EC 2.6.1.1). Catalysed by aspartate aminotransferase: aspB (BL02746).
Links 2-Oxoglutarate + L-Tyrosine and L-Glutamate + 3-(4-Hydroxyphenyl)pyruvate. L-Tyrosine + 2-Oxoglutarate <=> 3-(4-Hydroxyphenyl)pyruvate + L-Glutamate (R00734, EC 2.6.1.1). Catalysed by aspartate aminotransferase: aspB.
2-Oxoglutarate => Succinyl-CoA. 2-Oxoglutarate + CoA + NAD+ <=> Succinyl-CoA + CO2 + NADH + H+ (R08549, EC 1.2.1.105). Catalysed by 2-oxoglutarate dehydrogenase E1 component: odhA (BL01452); dihydrolipoyl dehydrogenase: bfmBC (BL01503), pdhD (BL01619), acoL (BL03015); 2-oxoglutarate dehydrogenase E2 component (dihydrolipoamide succinyltransferase): odhB (BL01453).
2-Oxoadipate => Glutaryl-CoA. 2-Oxoadipate + CoA + NAD+ <=> Glutaryl-CoA + CO2 + NADH + H+ (R01933, EC 1.2.1.-). Catalysed by dihydrolipoyl dehydrogenase: bfmBC, pdhD, acoL; 2-oxoglutarate dehydrogenase E2 component (dihydrolipoamide succinyltransferase): odhB.
Pyruvate => Acetyl-CoA. Pyruvate + CoA + NAD+ <=> Acetyl-CoA + CO2 + NADH + H+ (R00209, EC 1.2.1.104). Catalysed by pyruvate dehydrogenase E1 component subunit alpha: pdhA (BL01616); pyruvate dehydrogenase E1 component subunit beta: pdhB (BL01617); dihydrolipoyl dehydrogenase: bfmBC, pdhD, acoL; pyruvate dehydrogenase E2 component (dihydrolipoyllysine-residue acetyltransferase): pdhC (BL01618), acoC (BL03014).
(S)-2-Acetolactate => (R)-Acetoin. (S)-2-Acetolactate <=> (R)-Acetoin + CO2 (R02948, EC 4.1.1.5). Catalysed by acetolactate decarboxylase: alsD (BL02479).
3-Methyl-2-oxobutanoic acid => 2-Methylpropanoyl-CoA. 3-Methyl-2-oxobutanoic acid + CoA + NAD+ <=> 2-Methylpropanoyl-CoA + CO2 + NADH + H+ (R01210, EC 1.2.1.25). Catalysed by 2-oxoisovalerate dehydrogenase E1 component subunit alpha: bkdAA (BL01504); 2-oxoisovalerate dehydrogenase E1 component subunit beta: bkdAB (BL01505); dihydrolipoyl dehydrogenase: bfmBC, pdhD, acoL; 2-oxoisovalerate dehydrogenase E2 component (dihydrolipoyl transacylase): bkdB (BL01506).
2-Oxobutanoate <=> (S)-2-Aminobutanoate. (S)-2-Aminobutanoate + 2-Oxoglutarate <=> 2-Oxobutanoate + L-Glutamate (R10991, EC 2.6.1.42). Catalysed by branched-chain amino acid aminotransferase: BL00607, ywaA.
(S)-3-Methyl-2-oxopentanoic acid => (S)-2-Methylbutanoyl-CoA. (S)-3-Methyl-2-oxopentanoic acid + CoA + NAD+ <=> (S)-2-Methylbutanoyl-CoA + CO2 + NADH + H+ (R03171, EC 1.2.1.25). Catalysed by 2-oxoisovalerate dehydrogenase E1 component subunit alpha: bkdAA; 2-oxoisovalerate dehydrogenase E1 component subunit beta: bkdAB; dihydrolipoyl dehydrogenase: bfmBC, pdhD, acoL; 2-oxoisovalerate dehydrogenase E2 component (dihydrolipoyl transacylase): bkdB.
Oxaloacetate <=> L-Aspartate. L-Aspartate + 2-Oxoglutarate <=> Oxaloacetate + L-Glutamate (R00355, EC 2.6.1.1). Catalysed by aspartate aminotransferase: aspB.
alpha-Isopropylmalate => (2R,3S)-3-Isopropylmalate. (2R,3S)-3-Isopropylmalate <=> alpha-Isopropylmalate (R10170, EC 4.2.1.33). Catalysed by 3-isopropylmalate/(R)-2-methylmalate dehydratase large subunit: leuC; 3-isopropylmalate/(R)-2-methylmalate dehydratase small subunit: leuD.
(2R,3S)-3-Isopropylmalate => 4-Methyl-2-oxopentanoate. (2R,3S)-3-Isopropylmalate + NAD+ <=> 4-Methyl-2-oxopentanoate + CO2 + NADH + H+ (R10052, EC 1.1.1.85). Catalysed by 3-isopropylmalate dehydrogenase: leuB.
4-Methyl-2-oxopentanoate <=> L-Leucine. L-Leucine + 2-Oxoglutarate <=> 4-Methyl-2-oxopentanoate + L-Glutamate (R01090, EC 2.6.1.42). Catalysed by branched-chain amino acid aminotransferase: BL00607, ywaA.
4-Methyl-2-oxopentanoate => 3-Methylbutanoyl-CoA. 4-Methyl-2-oxopentanoate + CoA + NAD+ <=> 3-Methylbutanoyl-CoA + CO2 + NADH + H+ (R01651, EC 1.2.1.25). Catalysed by 2-oxoisovalerate dehydrogenase E1 component subunit alpha: bkdAA; 2-oxoisovalerate dehydrogenase E1 component subunit beta: bkdAB; dihydrolipoyl dehydrogenase: bfmBC, pdhD, acoL; 2-oxoisovalerate dehydrogenase E2 component (dihydrolipoyl transacylase): bkdB.
2-(2'-Methylthio)ethylmalic acid <=> 3-(2'-Methylthio)ethylmalic acid (R08620, EC 4.2.1.170). Catalysed by 3-isopropylmalate/(R)-2-methylmalate dehydratase large subunit: leuC.
Links 2-Oxo-5-methylthiopentanoic acid and Homomethionine. 2-Oxo-5-methylthiopentanoic acid + L-Amino acid <=> Homomethionine + 2-Oxo acid (R08622, EC 2.6.1.-). Catalysed by branched-chain amino acid aminotransferase: BL00607, ywaA.
2-(3'-Methylthio)propylmalic acid <=> 3-(3'-Methylthio)propylmalic acid (R08624, EC 4.2.1.170). Catalysed by 3-isopropylmalate/(R)-2-methylmalate dehydratase large subunit: leuC.
Links 2-Oxo-6-methylthiohexanoic acid and Dihomomethionine. 2-Oxo-6-methylthiohexanoic acid + L-Amino acid <=> Dihomomethionine + 2-Oxo acid (R08626, EC 2.6.1.-). Catalysed by branched-chain amino acid aminotransferase: BL00607, ywaA.
2-(4'-Methylthio)butylmalic acid <=> 3-(4'-Methylthio)butylmalic acid (R08628, EC 4.2.1.170). Catalysed by 3-isopropylmalate/(R)-2-methylmalate dehydratase large subunit: leuC.
2-(5'-Methylthio)pentylmalic acid <=> 3-(5'-Methylthio)pentylmalic acid (R08634, EC 4.2.1.170). Catalysed by 3-isopropylmalate/(R)-2-methylmalate dehydratase large subunit: leuC.
2-(6'-Methylthio)hexylmalic acid <=> 3-(6'-Methylthio)hexylmalic acid (R08641, EC 4.2.1.170). Catalysed by 3-isopropylmalate/(R)-2-methylmalate dehydratase large subunit: leuC.
2-(7'-Methylthio)heptylmalic acid <=> 3-(7'-Methylthio)heptylmalic acid (R08645, EC 4.2.1.170). Catalysed by 3-isopropylmalate/(R)-2-methylmalate dehydratase large subunit: leuC.

[Modules complete in this genome]
Valine/isoleucine biosynthesis, pyruvate => valine / 2-oxobutanoate => isoleucine (M00019)
Ornithine biosynthesis, glutamate => ornithine (M00028)
Citrate cycle, first carbon oxidation, oxaloacetate => 2-oxoglutarate (M00010)
Citrate cycle, second carbon oxidation, 2-oxoglutarate => oxaloacetate (M00011)
Leucine biosynthesis, 2-oxoisovalerate => 2-oxoisocaproate (M00432)
Pyruvate oxidation, pyruvate => acetyl-CoA (M00307)
